Glyoxylate and dicarboxylate metabolism - Sphingopyxis sp. MG
KEGG pathway spho00630
Organism: Sphingopyxis sp. MG (Prokaryotes > Bacteria > Alphaproteobacteria > Sphingopyxis)
Derived from the reference map by orthology, which does not show that the pathway is active here.
Class: Metabolism > Carbohydrate metabolism

Glyoxylate cycle (module M00012, complete in this genome):
(1) Acetyl-CoA + Oxaloacetate <=> Citrate. Citrate + CoA <=> Acetyl-CoA + H2O + Oxaloacetate (R00351, EC 2.3.3.1). Catalysed by citrate synthase: gltA (C3E99_09345).
(2) Citrate <=> cis-Aconitate. Citrate <=> cis-Aconitate + H2O (R01325, EC 4.2.1.3). Catalysed by aconitate hydratase A / 2-methylisocitrate dehydratase: acnA (C3E99_12250).
(3) cis-Aconitate <=> Isocitrate. Isocitrate <=> cis-Aconitate + H2O (R01900, EC 4.2.1.3). Catalysed by aconitate hydratase A / 2-methylisocitrate dehydratase: acnA.
(4) Isocitrate => Glyoxylate. Isocitrate <=> Succinate + Glyoxylate (R00479, EC 4.1.3.1). Catalysed by isocitrate/methylisocitrate lyase: C3E99_08720.
(5) Acetyl-CoA + Glyoxylate => (S)-Malate. (S)-Malate + CoA <=> Acetyl-CoA + H2O + Glyoxylate (R00472, EC 2.3.3.9). Catalysed by malate synthase: C3E99_05150. Alternatively: L-Malyl-CoA <=> Acetyl-CoA + Glyoxylate (R00473). No gene is listed for this reaction. Then: L-Malyl-CoA + H2O <=> (S)-Malate + CoA (R10612, EC 3.1.2.30). Catalysed by (3S)-malyl-CoA thioesterase: C3E99_01130.
(6) (S)-Malate <=> Oxaloacetate. (S)-Malate + NAD+ <=> Oxaloacetate + NADH + H+ (R00342, EC 1.1.1.37). Catalysed by malate dehydrogenase: mdh (C3E99_01040).

Propanoyl-CoA metabolism, propanoyl-CoA => succinyl-CoA (module M00741, complete in this genome):
(1) Propanoyl-CoA => (S)-Methylmalonyl-CoA. ATP + Propanoyl-CoA + HCO3- <=> ADP + Orthophosphate + (S)-Methylmalonyl-CoA (R01859, EC 6.4.1.3). Catalysed by propionyl-CoA carboxylase alpha subunit: C3E99_09010; propionyl-CoA carboxylase beta subunit: C3E99_09040.
(2) (S)-Methylmalonyl-CoA => (R)-Methylmalonyl-CoA. (R)-Methylmalonyl-CoA <=> (S)-Methylmalonyl-CoA (R02765, EC 5.1.99.1). Catalysed by methylmalonyl-CoA/ethylmalonyl-CoA epimerase: mce (C3E99_09035).
(3) (R)-Methylmalonyl-CoA <=> Succinyl-CoA (R00833, EC 5.4.99.2). Catalysed by methylmalonyl-CoA mutase: C3E99_09030.

Ethylmalonyl pathway (module M00373, partly present):
(1) Acetyl-CoA => Acetoacetyl-CoA. 2 Acetyl-CoA <=> CoA + Acetoacetyl-CoA (R00238, EC 2.3.1.9). Catalysed by acetyl-CoA C-acetyltransferase: C3E99_01710, C3E99_05555, C3E99_06460, C3E99_08905, C3E99_10415, C3E99_13110, C3E99_13595.
(2) Acetoacetyl-CoA => (R)-3-Hydroxybutanoyl-CoA. (R)-3-Hydroxybutanoyl-CoA + NADP+ <=> Acetoacetyl-CoA + NADPH + H+ (R01977, EC 1.1.1.36). Catalysed by acetoacetyl-CoA reductase: C3E99_14150.
(3) (R)-3-Hydroxybutanoyl-CoA => Crotonoyl-CoA. Reaction R03027. No gene is listed for this step.
(4) Crotonoyl-CoA => (2S)-Ethylmalonyl-CoA. Reaction R09291. No gene is listed for this step.
(5) (2S)-Ethylmalonyl-CoA <=> (2R)-Ethylmalonyl-CoA (R09979, EC 5.1.99.1). Catalysed by methylmalonyl-CoA/ethylmalonyl-CoA epimerase: mce.
(6) (2R)-Ethylmalonyl-CoA => (2S)-Methylsuccinyl-CoA. Reaction R09292. No gene is listed for this step.
(7) (2S)-Methylsuccinyl-CoA => 2-Methylfumaryl-CoA. (2S)-Methylsuccinyl-CoA + Electron-transferring flavoprotein <=> 2-Methylfumaryl-CoA + Reduced electron-transferring flavoprotein (R09293, EC 1.3.8.12). Catalysed by (2S)-methylsuccinyl-CoA dehydrogenase: C3E99_10420.
(8) 2-Methylfumaryl-CoA => L-erythro-3-Methylmalyl-CoA. Reaction R05076. No gene is listed for this step.
(9) L-erythro-3-Methylmalyl-CoA => Propanoyl-CoA + Glyoxylate. Reaction R00934. No gene is listed for this step.
(10) Glyoxylate <=> L-Malyl-CoA. Reaction R00473. No gene is listed for this step.
(11) L-Malyl-CoA => (S)-Malate. Reaction R10612 (C3E99_01130), as in step 5 of module M00012.
(12) From the product of step 9: Propanoyl-CoA => (S)-Methylmalonyl-CoA. Reaction R01859 (C3E99_09010, C3E99_09040), as in step 1 of module M00741.
(13) (S)-Methylmalonyl-CoA => (R)-Methylmalonyl-CoA. Reaction R02765 (mce), as in step 2 of module M00741.
(14) (R)-Methylmalonyl-CoA => Succinyl-CoA. Reaction R00833 (C3E99_09030), as in step 3 of module M00741.

Further reactions:
- 2-Phosphoglycolate => Glycolate. 2-Phosphoglycolate + H2O <=> Glycolate + Orthophosphate (R01334, EC 3.1.3.18). Catalysed by phosphoglycolate phosphatase: C3E99_08500.
- Hydrogen peroxide => Oxygen. 2 Hydrogen peroxide <=> Oxygen + 2 H2O (R00009, EC 1.11.1.6). Catalysed by catalase: C3E99_04630, C3E99_09865, C3E99_15085.
- Glyoxylate + L-Glutamate => 2-Oxoglutarate + Glycine. Glycine + 2-Oxoglutarate <=> Glyoxylate + L-Glutamate (R00372, EC 2.6.1.-). Catalysed by 2-aminoadipate transaminase: C3E99_01985.
- Glyoxylate => Glycine. L-Alanine + Glyoxylate <=> Pyruvate + Glycine (R00369, EC 2.6.1.-). Catalysed by 2-aminoadipate transaminase: C3E99_01985.
- Glycine => L-Serine. 5,10-Methylenetetrahydrofolate + Glycine + H2O <=> Tetrahydrofolate + L-Serine (R00945, EC 2.1.2.1). Catalysed by glycine hydroxymethyltransferase: glyA (C3E99_06590).
- Hydroxypyruvate => D-Glycerate. D-Glycerate + NAD+ <=> Hydroxypyruvate + NADH + H+ (R01388, EC 1.1.1.26). Catalysed by glyoxylate reductase: C3E99_06440.
- Glycine => Ammonia. Glycine + Tetrahydrofolate + NAD+ <=> 5,10-Methylenetetrahydrofolate + Ammonia + CO2 + NADH + H+ (R01221, EC 1.4.1.27). Catalysed by glycine cleavage system P protein (glycine dehydrogenase) subunit 1: C3E99_04240; glycine cleavage system P protein (glycine dehydrogenase) subunit 2: C3E99_04245; dihydrolipoyl dehydrogenase: lpdA (C3E99_01065), lpdA (C3E99_08960); glycine cleavage system T protein (aminomethyltransferase): C3E99_04230; glycine cleavage system H protein: gcvH (C3E99_04235).
- Glycolate <=> Glyoxylate. Glycolate + NAD+ <=> Glyoxylate + NADH + H+ (R00717, EC 1.1.1.26). Catalysed by glyoxylate reductase: C3E99_06440.
- L-Glutamate => L-Glutamine. ATP + L-Glutamate + Ammonia <=> ADP + Orthophosphate + L-Glutamine (R00253, EC 6.3.1.2). Catalysed by glutamine synthetase: glnA (C3E99_12090).
- Acetate => Acetyl-CoA. ATP + Acetate + CoA <=> AMP + Diphosphate + Acetyl-CoA (R00235, EC 6.2.1.1). Catalysed by acetyl-CoA synthetase: acs (C3E99_13605).
- 4-Hydroxy-2-oxoglutarate <=> Pyruvate + Glyoxylate (R00470, EC 4.1.3.42). Catalysed by 2-dehydro-3-deoxyphosphogluconate aldolase / (4S)-4-hydroxy-2-oxoglutarate aldolase: C3E99_12530.
- N-Formylderivatives => Formate. N-Formyl-L-glutamate + H2O <=> Formate + L-Glutamate (R00525, EC 3.5.1.68). Catalysed by N-formylglutamate deformylase: hutG (C3E99_11290).
- N-Formylderivatives => Formate. 10-Formyltetrahydrofolate + H2O <=> Formate + Tetrahydrofolate (R00944, EC 3.5.1.10). Catalysed by formyltetrahydrofolate deformylase: purU (C3E99_02080).

Modules complete in this genome:
- Glyoxylate cycle (M00012)
- Propanoyl-CoA metabolism, propanoyl-CoA => succinyl-CoA (M00741)
- Glycine cleavage system (M00621)
